Histidine metabolism in Anaeromassilibacillus sp. An200
Subsystem of 1965587.0 (lanl/friendlyNets), a genome-scale metabolic model of Anaeromassilibacillus sp. An200. It holds 11 reactions and 12 genes.
The model file names no subsystems; reactions are grouped by the subsystem or pathway that their identifiers have in BiGG, VMH, KEGG or MetaCyc, so a group may be only a fragment of its pathway.

1. 5-Amino-2-oxopentanoate:2-oxoglutarate aminotransferase (rxn02320_c0), EC 2.6.1.9
   L-histidinol-phosphate + 2-Oxoglutarate <=> imidazole acetol-phosphate + L-Glutamate  (cytosol)
   Genes: WP_087237769.1

2. 1-(5-phospho-D-ribosyl)-ATP:diphosphate phospho-alpha-D-ribosyl-transferase (rxn00789_c0), EC 2.4.2.17
   ATP + PRPP => Phosphoribosyl-ATP + PPi + H+  (cytosol)
   Genes: WP_087237765.1 or WP_087237767.1

3. Phosphoribosyl-ATP pyrophosphohydrolase (rxn02834_c0), EC 3.6.1.31
   H2O + Phosphoribosyl-ATP => PPi + 2 H+ + Phosphoribosyl-AMP  (cytosol)
   Genes: WP_087237775.1

4. 1-(5-phospho-D-ribosyl)-AMP 1,6-hydrolase (rxn02835_c0), EC 3.5.4.19
   Phosphoribosyl-AMP + H2O <=> phosphoribosylformiminoaicar-phosphate  (cytosol)
   Genes: WP_087237773.1

5. N-(5'-Phospho-D-ribosylformimino)-5-amino-1- (5''-phospho-D-ribosyl)-4-imidazolecarboxamide ketol-isomerase (rxn03175_c0), EC 5.3.1.16
   H+ + phosphoribosylformiminoaicar-phosphate <=> phosphoribulosylformimino-AICAR-phosphate  (cytosol)
   Genes: WP_087237772.1

6. Imidazole-glycerol-3-phosphate synthase (rxn03135_c0), EC 2.4.2.-, 4.1.3.-, 4.3.2.10
   L-Glutamine + phosphoribulosylformimino-AICAR-phosphate => D-erythro-imidazol-glycerol-phosphate + L-Glutamate + 2 H+ + AICAR  (cytosol)
   Genes: WP_087240894.1 or WP_087240896.1

7. D-erythro-1-(Imidazol-4-yl)glycerol 3-phosphate hydro-lyase (rxn02473_c0), EC 4.2.1.19
   D-erythro-imidazol-glycerol-phosphate => H2O + imidazole acetol-phosphate  (cytosol)
   Genes: WP_087237771.1

8. L-Histidinol-phosphate phosphohydrolase (rxn02160_c0), EC 3.1.3.15
   H2O + L-histidinol-phosphate => L-Histidinol + Phosphate  (cytosol)
   Genes: WP_087239220.1

9. L-Histidinol:NAD+ oxidoreductase (rxn02159_c0), EC 1.1.1.23
   NAD + L-Histidinol <=> L-Histidinal + NADH + H+  (cytosol)
   Genes: WP_242969370.1

10. L-Histidinal:NAD+ oxidoreductase (rxn00863_c0), EC 1.1.1.23
   H2O + NAD + L-Histidinal => L-Histidine + NADH + 2 H+  (cytosol)
   Genes: WP_242969370.1

11. Imidazole acetaldehyde:NAD+ oxidoreductase (rxn02853_c0), EC 1.2.1.3
   Imidazole acetaldehyde + H2O + NAD => 4-Imidazoleacetate + NADH + 2 H+  (cytosol)
   Genes: WP_087240180.1

Genes: WP_087237769.1, WP_087237765.1, WP_087237767.1, WP_087239220.1, WP_242969370.1, WP_087237773.1, WP_087237772.1, WP_087240894.1, WP_087240896.1, WP_087240180.1, WP_087237775.1, WP_087237771.1